Tryptophan metabolism in [Clostridium] hylemonae (metagenomic species pangenome msp_1525)
Subsystem of Gut microbiome atlas model msp_1525, a genome-scale metabolic model of [Clostridium] hylemonae (metagenomic species pangenome msp_1525). It holds 11 reactions.
The model file names no subsystems; reactions are grouped by the subsystem or pathway that their identifiers have in BiGG, VMH, KEGG or MetaCyc, so a group may be only a fragment of its pathway.

1. L-Kynurenine hydrolase, EC 3.7.1.3
   H2O + L-Kynurenine -> L-Alanine + H+ + Anthranilate  (cytosol)

2. L-Kynurenine:2-oxoglutarate aminotransferase, EC 2.6.1.7
   2-Oxoglutarate + L-Kynurenine <-> L-Glutamate + 4-(2-Aminophenyl)-2,4-dioxobutanoate  (cytosol)

3. 3-Hydroxy-L-kynurenine:2-oxoglutarate aminotransferase, EC 2.6.1.7
   2-Oxoglutarate + 3-Hydroxy-L-kynurenine <-> L-Glutamate + 4-(2-Amino-3-hydroxyphenyl)-2,4-dioxobutanoate  (cytosol)

4. 3-Hydroxy-L-kynurenine hydrolase, EC 3.7.1.3
   H2O + 3-Hydroxy-L-kynurenine -> L-Alanine + H+ + 3-Hydroxyanthranilate  (cytosol)

5. Hydorogen-peroxide:hydrogen-peroxide oxidoreductase, EC 1.11.1.6
   4 O2 + 2 3-Hydroxyanthranilate -> 2 H2O2 + 2 O2- + Cinnavalininate  (cytosol)

6. Indole-3-acetaldehyde:NAD+ oxidoreductase, EC 1.2.1.3
   H2O + NAD + Indoleacetaldehyde -> NADH + 2 H+ + Indoleacetate  (cytosol)

7. 3-Indoleacetonitrile aminohydrolase, EC 3.5.5.1
   2 H2O + 3-Indoleacetonitrile <-> NH3 + Indoleacetate  (cytosol)

8. Indole-3-acetamide amidohydrolase, EC 3.5.1.4
   H2O + Indole-3-acetamide -> NH3 + Indoleacetate  (cytosol)

9. rxn02743, EC 3.5.99.5, 4.2.1.-
   H2O + H+ + o-Aminomuconate <-> NH3 + 4-Oxalocrotonate  (cytosol)

10. Formylkynurenine hydrolase, EC 3.7.1.3
   H2O + N-Formylkynurenine -> L-Alanine + H+ + Formylanthranilate  (cytosol)

11. 5-Hydroxyindoleacetaldehyde:NAD+ oxidoreductase, EC 1.2.1.3
   H2O + NAD + 5-Hydroxyindoleacetaldehyde -> NADH + 2 H+ + 5-Hydroxyindoleacetate  (cytosol)